One subsystem of Generated by homology with MetaCyc database (JunGeng/Microbiota-D3), a genome-scale metabolic model of Lachnospiraceae bacterium 1 4 56FAA: 5 reactions and 5 genes.

- alpha-D-glucosamine 6-phosphate + H2O ⇌ ammonium + beta-D-fructofuranose 6-phosphate in the system. glucosamine 6-phosphate isomerase;glucosamine-6-phosphate deaminase (EC 3.5.99.6), encoded by WP_009266897.1. Rhea 12175; KEGG R00765.
- D-glucose-6-phosphate ⇌ beta-D-fructofuranose 6-phosphate in the system. phosphohexose isomerase;phosphoglucose isomerase;glucose-6-phosphate isomerase;Glucose-6-phosphate isomerase;glucose 6-phosphate isomerase (EC 5.3.1.9), encoded by WP_009267578.1. Rhea 11819; KEGG R00771.
- ATP + D-Glucose → ADP + D-glucose-6-phosphate + H+ in the system. glucokinase;alpha-D-glucopyranose 6-kinase;ATP:D-glucose 6-phosphotransferase;hexokinase (EC 2.7.1.1, 2.7.1.2), encoded by WP_009266265.1. Rhea 17825; KEGG R01786, R00299.
- N-acetyl-alpha-D-glucosamine 1-phosphate + H+ + UTP → diphosphate + UDP-N-acetyl-alpha-D-glucosamine in the system. UDP-N-acetylglucosamine pyrophosphorylase;N-acetylglucosamine-1-phosphate uridylyltransferase;N-acetylglucosamine-1-phosphate uridyltransferase;UDP-N-acetylglucosamine diphosphorylase (EC 2.7.7.23), encoded by WP_009268349.1. Rhea 13510; KEGG R00416.
- UDP-N-acetyl-alpha-D-glucosamine ⇌ UDP-N-acetyl-alpha-D-galactosamine in the system. UDP-N-acetylglucosamine C4-epimerase;UDP-N-acetylgalactosamine 4-epimerase;UDP-N-acetylglucosamine 4-epimerase;UDP-N-acetylglucosamine 4'-epimerase;UDP-N-acetyl-glucosamine 4-epimerase (EC 5.1.3.7), encoded by WP_009268216.1. Rhea 20520; KEGG R00418.

Subsystem: UDP-N-acetyl-D-galactosamine biosynthesis II